33025.13 (emmamglass/ProbioticsAndWomensHealth): Fatty acid elongation
Organism: Phascolarctobacterium faecium
8 reactions and 2 genes.
The model file names no subsystems; reactions are grouped by the subsystem or pathway that their identifiers have in BiGG, VMH, KEGG or MetaCyc, so a group may be only a fragment of its pathway.
Identifiers like pfac:PFJ30894_01340 are KEGG genes, often of other species, which seem to stand in for this genome's matching genes.

- Acetyl-CoA + Butyryl-CoA ⇌ 3-Oxohexanoyl-CoA + CoA in the cytosol. Acetyl-Coa C-Acyltransferase, Putative / 3-Ketoacyl-Coa Thiolase, Putative (EC 2.3.1.16, 2.3.1.9), encoded by pfac:PFJ30894_01340.
- (S)-Hydroxyoctanoyl-CoA ⇌ H2O + (2E)-Octenoyl-CoA in the cytosol. Enoyl-Coa Hydratase (C8:0) (EC 4.2.1.17, 4.2.1.74), encoded by dex:HWD60_13890.
- (S)-Hydroxyhexanoyl-CoA ⇌ H2O + (2E)-Hexenoyl-CoA in the cytosol. Enoyl-Coa Hydratase (C6:0) (EC 4.2.1.-, 4.2.1.17, 4.2.1.74), encoded by dex:HWD60_13890.
- (S)-3-Hydroxytetradecanoyl-CoA ⇌ H2O + (2E)-Tetradecenoyl-CoA in the cytosol. Enoyl-Coa Hydratase (C14:0) (EC 4.2.1.17, 4.2.1.74), encoded by dex:HWD60_13890.
- (S)-3-Hydroxydodecanoyl-CoA ⇌ H2O + (2E)-Dodecenoyl-CoA in the cytosol. Enoyl-Coa Hydratase (C12:0) (EC 4.2.1.17, 4.2.1.74), encoded by dex:HWD60_13890.
- (S)-Hydroxydecanoyl-CoA ⇌ H2O + (2E)-Decenoyl-CoA in the cytosol. Enoyl-Coa Hydratase (C10:0) (EC 4.2.1.17, 4.2.1.74), encoded by dex:HWD60_13890.
- (S)-3-Hydroxyacyl-CoA ⇌ trans-2-Enoyl-CoA + H2O in the cytosol. (3S)-3-Hydroxyacyl-CoA hydro-lyase (EC 4.2.1.-, 4.2.1.134, 4.2.1.17), encoded by dex:HWD60_13890.
- (S)-3-Hydroxyhexadecanoyl-CoA ⇌ H2O + (2E)-Hexadecenoyl-CoA in the cytosol. Enoyl-Coa Hydratase (C16:0) (EC 4.2.1.17, 4.2.1.74), encoded by dex:HWD60_13890.

Genes: pfac:PFJ30894_01340, dex:HWD60_13890